Folate biosynthesis - Lysinibacillus sp. 2017
KEGG pathway lyz00790
Organism: Lysinibacillus sp. 2017 (Prokaryotes > Bacteria > Bacilli > Lysinibacillus)
Genes are placed on KEGG's reference pathway by orthology. The organism may not use every step.
Class: Metabolism > Metabolism of cofactors and vitamins

Tetrahydrofolate biosynthesis, GTP => THF (module M00126, partly present):
1) GTP => Formamidopyrimidine nucleoside triphosphate. GTP + H2O <=> Formamidopyrimidine nucleoside triphosphate (R00428, EC 3.5.4.16). Catalysed by GTP cyclohydrolase IA: folE (DCE79_06030).
2) Formamidopyrimidine nucleoside triphosphate => 2,5-Diaminopyrimidine nucleoside triphosphate. Formamidopyrimidine nucleoside triphosphate + H2O <=> 2,5-Diaminopyrimidine nucleoside triphosphate + Formate (R05046, EC 3.5.4.16). Catalysed by GTP cyclohydrolase IA: folE.
3) 2,5-Diaminopyrimidine nucleoside triphosphate <=> 2,5-Diamino-6-(5'-triphosphoryl-3',4'-trihydroxy-2'-oxopentyl)-amino-4-oxopyrimidine (R05048, EC 3.5.4.16). Catalysed by GTP cyclohydrolase IA: folE.
4) 2,5-Diamino-6-(5'-triphosphoryl-3',4'-trihydroxy-2'-oxopentyl)-amino-4-oxopyrimidine => 7,8-Dihydroneopterin 3'-triphosphate. 7,8-Dihydroneopterin 3'-triphosphate + H2O <=> 2,5-Diamino-6-(5'-triphosphoryl-3',4'-trihydroxy-2'-oxopentyl)-amino-4-oxopyrimidine (R04639, EC 3.5.4.16). Catalysed by GTP cyclohydrolase IA: folE.
5) 7,8-Dihydroneopterin 3'-triphosphate => Dihydroneopterin phosphate. Reaction R04638. No gene is listed for this step.
6) Dihydroneopterin phosphate => 7,8-Dihydroneopterin. Reaction R04621. No gene is listed for this step.
7) 7,8-Dihydroneopterin => 6-(Hydroxymethyl)-7,8-dihydropterin. 7,8-Dihydroneopterin <=> Glycolaldehyde + 6-(Hydroxymethyl)-7,8-dihydropterin (R03504, EC 4.1.2.25). Catalysed by 7,8-dihydroneopterin aldolase/epimerase/oxygenase: folB (DCE79_00480).
8) 6-(Hydroxymethyl)-7,8-dihydropterin => 6-Hydroxymethyl-7,8-dihydropterin diphosphate. ATP + 6-(Hydroxymethyl)-7,8-dihydropterin <=> AMP + 6-Hydroxymethyl-7,8-dihydropterin diphosphate (R03503, EC 2.7.6.3). Catalysed by 2-amino-4-hydroxy-6-hydroxymethyldihydropteridine diphosphokinase: folK (DCE79_00485).
9) From the product of step 7: 6-(Hydroxymethyl)-7,8-dihydropterin => Dihydropteroate. 6-(Hydroxymethyl)-7,8-dihydropterin + 4-Aminobenzoate <=> Dihydropteroate + H2O (R03066, EC 2.5.1.15). Catalysed by dihydropteroate synthase: folP (DCE79_00475).
10) From the product of step 8: 6-Hydroxymethyl-7,8-dihydropterin diphosphate => Dihydropteroate. 6-Hydroxymethyl-7,8-dihydropterin diphosphate + 4-Aminobenzoate <=> Diphosphate + Dihydropteroate (R03067, EC 2.5.1.15). Catalysed by dihydropteroate synthase: folP.
11) Dihydropteroate => Dihydrofolate. ATP + Dihydropteroate + L-Glutamate <=> ADP + Orthophosphate + Dihydrofolate (R02237, EC 6.3.2.12, 6.3.2.17). Catalysed by dihydrofolate synthase / folylpolyglutamate synthase: DCE79_12600, DCE79_12605.
12) Dihydrofolate <=> Tetrahydrofolate. Tetrahydrofolate + NAD+ <=> Dihydrofolate + NADH + H+ (R00936, EC 1.5.1.3). Catalysed by dihydrofolate reductase: DCE79_08615. Alternatively: Tetrahydrofolate + NADP+ <=> Dihydrofolate + NADPH + H+ (R00939, EC 1.5.1.3). Catalysed by dihydrofolate reductase: DCE79_08615.

Further reactions:
GTP => 2,5-Diamino-6-(5-phospho-D-ribosylamino)pyrimidin-4(3H)-one. GTP + 4 H2O <=> Formate + 2,5-Diamino-6-(5-phospho-D-ribosylamino)pyrimidin-4(3H)-one + 2 Orthophosphate (R00425, EC 3.5.4.25). Catalysed by 3,4-dihydroxy 2-butanone 4-phosphate synthase / GTP cyclohydrolase II: DCE79_09220.
7,8-Dihydroneopterin => 7,8-Dihydroxanthopterin. 7,8-Dihydroneopterin + Oxygen <=> 7,8-Dihydroxanthopterin + Formate + Glycolaldehyde (R11037, EC 1.13.11.81). Catalysed by 7,8-dihydroneopterin aldolase/epimerase/oxygenase: folB.
7,8-Dihydroneopterin <=> 7,8-Dihydromonapterin (R11073, EC 5.1.99.8). Catalysed by 7,8-dihydroneopterin aldolase/epimerase/oxygenase: folB.
Dihydrofolate <=> Folate. Dihydrofolate + NAD+ <=> Folate + NADH + H+ (R02235, EC 1.5.1.3). Catalysed by dihydrofolate reductase: DCE79_08615.
Folate => Tetrahydrofolate. Tetrahydrofolate + 2 NAD+ <=> Folate + 2 NADH + 2 H+ (R00937, EC 1.5.1.3). Catalysed by dihydrofolate reductase: DCE79_08615.
Tetrahydrofolate <=> THF-L-glutamate. ATP + Tetrahydrofolate + L-Glutamate <=> ADP + Orthophosphate + THF-L-glutamate (R00942, EC 6.3.2.17). Catalysed by dihydrofolate synthase / folylpolyglutamate synthase: DCE79_12600, DCE79_12605.
Folate => Tetrahydrofolate. Tetrahydrofolate + 2 NADP+ <=> Folate + 2 NADPH + 2 H+ (R00940, EC 1.5.1.3). Catalysed by dihydrofolate reductase: DCE79_08615.
Dihydrofolate <=> Folate. Dihydrofolate + NADP+ <=> Folate + NADPH + H+ (R02236, EC 1.5.1.3). Catalysed by dihydrofolate reductase: DCE79_08615.
7,8-Dihydrobiopterin => Tetrahydrobiopterin. Tetrahydrobiopterin + NADP+ <=> 7,8-Dihydrobiopterin + NADPH + H+ (R11765, EC 1.5.1.3). Catalysed by dihydrofolate reductase: DCE79_08615.
4-Amino-4-deoxychorismate => 4-Aminobenzoate. 4-Amino-4-deoxychorismate <=> 4-Aminobenzoate + Pyruvate (R05553, EC 4.1.3.38). Catalysed by 4-amino-4-deoxychorismate lyase: DCE79_00470.
Chorismate => 4-Amino-4-deoxychorismate. Chorismate + 2 L-Glutamine + H2O <=> 4-Amino-4-deoxychorismate + 2 L-Glutamate + Ammonia (R12939, EC 2.6.1.123). Catalysed by 4-amino-4-deoxychorismate synthase (2-amino-4-deoxychorismate-forming) component II: DCE79_00465; 4-amino-4-deoxychorismate synthase (2-amino-4-deoxychorismate-forming) component I: DCE79_00460.
THF-polyglutamate <=> THF-polyglutamate. ATP + THF-polyglutamate(n) + L-Glutamate <=> ADP + Orthophosphate + THF-polyglutamate(n+1) (R04241, EC 6.3.2.17). Catalysed by dihydrofolate synthase / folylpolyglutamate synthase: DCE79_12600, DCE79_12605.
